Weissella_confusa_MAG_01_testmultiplegenomes (TheMEMOLab/SalmonMicrobialGenomeAtlas_SMGA): genome-scale metabolic model of Weissella confusa
File Weissella_confusa_MAG_01_testmultiplegenomes.mat in the GitHub repository TheMEMOLab/SalmonMicrobialGenomeAtlas_SMGA.

The model has 773 reactions, 773 metabolites and 388 genes. Metabolites by compartment: cytosol 647, extracellular space 126.
The model file names no subsystems; reactions are grouped by the subsystem or pathway that their identifiers have in BiGG, VMH, KEGG or MetaCyc, so a group may be only a fragment of its pathway.

Subsystems (reactions, genes):
- Reactions with no subsystem: 142, 145
- Transport: 140, 82
- Exchange/demand reaction: 124, 0
- Purine metabolism: 47, 33
- Pyrimidine metabolism: 36, 27
- Fatty acid biosynthesis: 35, 16
- Lipopolysaccharide biosynthesis: 18, 2
- Glycolysis / Gluconeogenesis: 15, 13
- Terpenoid backbone biosynthesis: 13, 2
- Porphyrin and chlorophyll metabolism: 12, 0
- Pentose phosphate pathway: 11, 11
- Ubiquinone and other terpenoid-quinone biosynthesis: 10, 4
- Cysteine and methionine metabolism: 8, 6
- Amino sugar and nucleotide sugar metabolism: 8, 5
- Nicotinate and nicotinamide metabolism: 7, 5
- Peptidoglycan biosynthesis: 7, 7
- Riboflavin metabolism: 6, 5
- Pantothenate and CoA biosynthesis: 6, 3
- Alanine, aspartate and glutamate metabolism: 6, 11
- Lysine biosynthesis: 6, 4
- Arginine and proline metabolism: 6, 4
- One carbon pool by folate: 6, 5
- Exchange and demand reactions: 5, 0
- Streptomycin biosynthesis: 5, 2
- biotin biosynthesis I: 5, 4
- Glutathione metabolism: 4, 4
- Pentose and glucuronate interconversions: 4, 7
- Galactose metabolism: 4, 3
- Glycerophospholipid metabolism: 4, 2
- D-Glutamine and D-glutamate metabolism: 3, 2
- Starch and sucrose metabolism: 3, 4
- D-Alanine metabolism: 3, 4
- Glycine, serine and threonine metabolism: 3, 3
- Methane metabolism: 3, 2
- Biotin metabolism: 3, 1
- Butanoate metabolism: 3, 4
- Vitamin B6 metabolism: 2, 2
- Pyruvate metabolism: 2, 2
- Phenylalanine metabolism: 2, 2
- Thiamine metabolism: 2, 1
- Carbon fixation in photosynthetic organisms: 2, 2
- Glycerolipid metabolism: 2, 3
- Synthesis and degradation of ketone bodies: 2, 2
- Valine, leucine and isoleucine biosynthesis: 2, 1
- Glyoxylate and dicarboxylate metabolism: 2, 1
- Propanoate metabolism: 2, 3
- Fructose and mannose metabolism: 2, 2
- Folate biosynthesis: 2, 2
- superpathway of chorismate metabolism: 2, 2
- Lipid A-core biosynthesis (E. coli K-12): 2, 0
- iron reduction and absorption: 1, 0
- Taurine and hypotaurine metabolism: 1, 1
- pentose phosphate pathway (oxidative branch) I: 1, 1
- glycerol degradation V: 1, 1
- superpathway of (Kdo)2-lipid A biosynthesis: 1, 0
- Fatty Acid Degradation: 1, 1
- Benzoate degradation: 1, 1
- Lysine degradation: 1, 0
- Valine, leucine and isoleucine degradation: 1, 1
- Tryptophan metabolism: 1, 0
- Fatty acid elongation: 1, 1
- rubber biosynthesis: 1, 1
- Nitrogen metabolism: 1, 0
- 1,3-propanediol biosynthesis (engineered): 1, 1
- long-chain fatty acid activation: 1, 0
- S-adenosyl-L-methionine cycle I: 1, 2
- 9-decynoate biosynthesis: 1, 2
- ATP biosynthesis: 1, 10
- superpathway of methylglyoxal degradation: 1, 1
- aerobic respiration I (cytochrome c): 1, 2
- heterolactic fermentation: 1, 2
- L-lysine degradation VII: 1, 0
- glycogen degradation I: 1, 2
- methanogenesis from H2 and CO2: 1, 2

Biomass reaction GramNegativeBiomass auto biomass: 40.1102 ATP + 35.5403 H2O + 0.00280616 Thiamine diphosphate + 0.00280616 Riboflavin + 0.00280616 Nicotinamide adenine dinucleotide + 0.00280616 Fe2+ + 0.00280616 Iron (Fe3+) + 0.00280616 Nicotinamide adenine dinucleotide phosphate + 0.00280616 Reduced glutathione + 0.00280616 Coenzyme A + 0.0908319 UTP + 0.00280616 FMN + 0.00280616 Flavin adenine dinucleotide oxidized + 0.00280616 Pyridoxal 5'-phosphate + 0.127801 L-Methionine + 0.00280616 S-Adenosyl-L-methionine + 0.219088 L-Glutamate + 0.219088 L-Glutamine + 0.135407 GTP + 0.427934 L-Alanine + 0.00280616 UDP-N-acetyl-D-glucosamine + 0.285438 L-Lysine + 0.200831 L-Aspartate + 0.200831 L-Asparagine + 0.246697 L-Arginine + 0.0841036 CTP + 0.0761465 L-Cysteine + 0.50987 Glycine + 0.00280616 5,6,7,8-Tetrahydrofolate + 0.00280616 10-Formyltetrahydrofolate + 0.179456 L-Serine + 0.00280616 Biotin + 0.0176236 DATP + 0.00280616 5-Methyltetrahydrofolate + 0.0144193 DGTP + 0.0176236 DTTP + 0.0144193 DCTP + 0.00280616 Siroheme + 0.00280616 Adenosylcobalamin + 0.0250106 Undecaprenyl diphosphate + 0.00280616 Protoheme + 0.00280616 Manganese + 0.00280616 Zinc + 0.00280616 Putrescine + 0.184355 L-Proline + 0.00280616 Spermidine + 0.375389 L-Leucine + 0.241799 L-Isoleucine + 0.0792636 L-Histidine + 0.211073 L-Threonine + 0.120677 L-Tyrosine + 0.154519 L-Phenylalanine + 0.00280616 ACP + 0.00280616 Calcium + 0.00280616 Copper + 0.00280616 Sulfate + 0.0472019 L-Tryptophan + 0.352233 L-Valine + 0.00280616 Chloride + 0.00280616 Co2+ + 0.00280616 Menaquinone 8 + 0.0250106 Core oligosaccharide lipid A + 0.00280616 Ubiquinone-8 + 0.00280616 Magnesium + 0.00280616 2-Demethylmenaquinone 8 + 0.0311453 Phosphatidylglycerol (dioctadecanoyl, n-C18:0) + 0.0311453 Phosphatidylethanolamine (dioctadecanoyl, n-C18:0) + 0.0250106 PGP + 0.0311453 Cardiolipin (tetraoctadecanoyl, n-C18:0) + 0.00280616 Potassium + proteinsynth + dnarep + rnatrans => 40 H+ + 40 ADP + 39.9972 Phosphate + Biomass: total + 0.484604 Diphosphate + 0.00280616 5,6-Dimethylbenzimidazole + 0.00280616 Cobinamide + 0.00280616 Apoprotein + 0.0250106 PGPm1